ER (cumbof/muODE): PWY1ZNC-1
Organism: an organism or community that the file does not name
4 reactions and 2 genes.

reaction | equation | compartment | EC | gene rule | PMID
ATP:sulfate adenylyltransferase | ATP + Sulfate <=> PPi + APS | cytosol | 2.7.7.4 | CP001107_1_2184 and CP001107_1_2185 | -
ATP:adenylylsulfate 3'-phosphotransferase | ATP + APS => H+ + ADP + 3-phosphoadenylylsulfate | cytosol | 2.7.1.25 | CP001107_1_2184 | -
ATP:selenate adenylyltransferase | ATP + Selenate => PPi + H+ + Adenylylselenate | cytosol | 2.7.7.4 | CP001107_1_2184 and CP001107_1_2185 | -
ATP:adenylylsulfate 3'-phosphotransferase | ATP + Adenylylselenate => H+ + ADP + 3'-Phosphoadenylylselenate | cytosol | 2.7.1.25 | CP001107_1_2184 | -

Genes: CP001107_1_2184, CP001107_1_2185